# Fatty acid metabolism - Aeromonas salmonicida O23A
KEGG pathway aeo01212
Organism: Aeromonas salmonicida O23A (Prokaryotes > Bacteria > other Gammaproteobacteria > Aeromonas)
Projected from a reference pathway through KEGG orthologs, so not all of it need apply to this organism.
Class: Pathway map

[Fatty acid biosynthesis, elongation (module M00083, complete in this genome)]
1. Acetyl-[acyl-carrier protein] + Malonyl-[acyl-carrier protein] => Acetoacetyl-[acp]. Acetyl-[acyl-carrier protein] + Malonyl-[acyl-carrier protein] <=> Acetoacetyl-[acp] + CO2 + Acyl-carrier protein (R04355, EC 2.3.1.179, 2.3.1.41). Catalysed by 3-oxoacyl-[acyl-carrier-protein] synthase I: O23A_p0099, O23A_p1651; 3-oxoacyl-[acyl-carrier-protein] synthase II: O23A_p0102, O23A_p1434.
2. Acetoacetyl-[acp] => (3R)-3-Hydroxybutanoyl-[acyl-carrier protein]. (3R)-3-Hydroxybutanoyl-[acyl-carrier protein] + NADP+ <=> Acetoacetyl-[acp] + NADPH + H+ (R04533, EC 1.1.1.100). Catalysed by 3-oxoacyl-[acyl-carrier protein] reductase: O23A_p0101, O23A_p1227, O23A_p1436, O23A_p3203, O23A_p3844.
3. (3R)-3-Hydroxybutanoyl-[acyl-carrier protein] => But-2-enoyl-[acyl-carrier protein]. (3R)-3-Hydroxybutanoyl-[acyl-carrier protein] <=> But-2-enoyl-[acyl-carrier protein] + H2O (R04428, EC 4.2.1.59). Catalysed by 3-hydroxyacyl-[acyl-carrier protein] dehydratase / trans-2-decenoyl-[acyl-carrier protein] isomerase: O23A_p1394; 3-hydroxyacyl-[acyl-carrier-protein] dehydratase: O23A_p2432.
4. But-2-enoyl-[acyl-carrier protein] => Butyryl-[acp]. Butyryl-[acp] + NAD+ <=> But-2-enoyl-[acyl-carrier protein] + NADH + H+ (R04429, EC 1.3.1.9). Catalysed by enoyl-[acyl-carrier protein] reductase / trans-2-enoyl-CoA reductase (NAD+): O23A_p0968, O23A_p3586.
5. Butyryl-[acp] + Malonyl-[acyl-carrier protein] => 3-Oxohexanoyl-[acp]. Butyryl-[acp] + Malonyl-[acyl-carrier protein] <=> 3-Oxohexanoyl-[acp] + CO2 + Acyl-carrier protein (R04952, EC 2.3.1.179, 2.3.1.41). Catalysed by 3-oxoacyl-[acyl-carrier-protein] synthase I: O23A_p0099, O23A_p1651; 3-oxoacyl-[acyl-carrier-protein] synthase II: O23A_p0102, O23A_p1434.
6. 3-Oxohexanoyl-[acp] => (3R)-3-Hydroxyhexanoyl-[acyl-carrier protein]. (3R)-3-Hydroxyhexanoyl-[acyl-carrier protein] + NADP+ <=> 3-Oxohexanoyl-[acp] + NADPH + H+ (R04953, EC 1.1.1.100). Catalysed by 3-oxoacyl-[acyl-carrier protein] reductase: O23A_p0101, O23A_p1227, O23A_p1436, O23A_p3203, O23A_p3844.
7. (3R)-3-Hydroxyhexanoyl-[acyl-carrier protein] => trans-Hex-2-enoyl-[acp]. (3R)-3-Hydroxyhexanoyl-[acyl-carrier protein] <=> trans-Hex-2-enoyl-[acp] + H2O (R04954, EC 4.2.1.59). Catalysed by 3-hydroxyacyl-[acyl-carrier protein] dehydratase / trans-2-decenoyl-[acyl-carrier protein] isomerase: O23A_p1394; 3-hydroxyacyl-[acyl-carrier-protein] dehydratase: O23A_p2432.
8. trans-Hex-2-enoyl-[acp] => Hexanoyl-[acp]. Hexanoyl-[acp] + NAD+ <=> trans-Hex-2-enoyl-[acp] + NADH + H+ (R04955, EC 1.3.1.9). Catalysed by enoyl-[acyl-carrier protein] reductase / trans-2-enoyl-CoA reductase (NAD+): O23A_p0968, O23A_p3586.
9. Hexanoyl-[acp] + Malonyl-[acyl-carrier protein] => 3-Oxooctanoyl-[acp]. Hexanoyl-[acp] + Malonyl-[acyl-carrier protein] <=> 3-Oxooctanoyl-[acp] + CO2 + Acyl-carrier protein (R04957, EC 2.3.1.179, 2.3.1.41). Catalysed by 3-oxoacyl-[acyl-carrier-protein] synthase I: O23A_p0099, O23A_p1651; 3-oxoacyl-[acyl-carrier-protein] synthase II: O23A_p0102, O23A_p1434.
10. 3-Oxooctanoyl-[acp] => (3R)-3-Hydroxyoctanoyl-[acyl-carrier protein]. (3R)-3-Hydroxyoctanoyl-[acyl-carrier protein] + NADP+ <=> 3-Oxooctanoyl-[acp] + NADPH + H+ (R04536, EC 1.1.1.100). Catalysed by 3-oxoacyl-[acyl-carrier protein] reductase: O23A_p0101, O23A_p1227, O23A_p1436, O23A_p3203, O23A_p3844.
11. (3R)-3-Hydroxyoctanoyl-[acyl-carrier protein] => trans-Oct-2-enoyl-[acp]. (3R)-3-Hydroxyoctanoyl-[acyl-carrier protein] <=> trans-Oct-2-enoyl-[acp] + H2O (R04537, EC 4.2.1.59). Catalysed by 3-hydroxyacyl-[acyl-carrier protein] dehydratase / trans-2-decenoyl-[acyl-carrier protein] isomerase: O23A_p1394; 3-hydroxyacyl-[acyl-carrier-protein] dehydratase: O23A_p2432.
12. trans-Oct-2-enoyl-[acp] => Octanoyl-[acp]. Octanoyl-[acp] + NAD+ <=> trans-Oct-2-enoyl-[acp] + NADH + H+ (R04958, EC 1.3.1.9). Catalysed by enoyl-[acyl-carrier protein] reductase / trans-2-enoyl-CoA reductase (NAD+): O23A_p0968, O23A_p3586.
13. Octanoyl-[acp] + Malonyl-[acyl-carrier protein] => 3-Oxodecanoyl-[acp]. Octanoyl-[acp] + Malonyl-[acyl-carrier protein] <=> 3-Oxodecanoyl-[acp] + CO2 + Acyl-carrier protein (R04960, EC 2.3.1.179, 2.3.1.41). Catalysed by 3-oxoacyl-[acyl-carrier-protein] synthase I: O23A_p0099, O23A_p1651; 3-oxoacyl-[acyl-carrier-protein] synthase II: O23A_p0102, O23A_p1434.
14. 3-Oxodecanoyl-[acp] => (3R)-3-Hydroxydecanoyl-[acyl-carrier protein]. (3R)-3-Hydroxydecanoyl-[acyl-carrier protein] + NADP+ <=> 3-Oxodecanoyl-[acp] + NADPH (R04534, EC 1.1.1.100). Catalysed by 3-oxoacyl-[acyl-carrier protein] reductase: O23A_p0101, O23A_p1227, O23A_p1436, O23A_p3203, O23A_p3844.
15. (3R)-3-Hydroxydecanoyl-[acyl-carrier protein] => trans-Dec-2-enoyl-[acp]. (3R)-3-Hydroxydecanoyl-[acyl-carrier protein] <=> trans-Dec-2-enoyl-[acp] + H2O (R04535, EC 4.2.1.59). Catalysed by 3-hydroxyacyl-[acyl-carrier protein] dehydratase / trans-2-decenoyl-[acyl-carrier protein] isomerase: O23A_p1394; 3-hydroxyacyl-[acyl-carrier-protein] dehydratase: O23A_p2432.
16. trans-Dec-2-enoyl-[acp] => Decanoyl-[acp]. Decanoyl-[acp] + NAD+ <=> trans-Dec-2-enoyl-[acp] + NADH + H+ (R04961, EC 1.3.1.9). Catalysed by enoyl-[acyl-carrier protein] reductase / trans-2-enoyl-CoA reductase (NAD+): O23A_p0968, O23A_p3586.
17. Decanoyl-[acp] + Malonyl-[acyl-carrier protein] => 3-Oxododecanoyl-[acp]. Decanoyl-[acp] + Malonyl-[acyl-carrier protein] <=> 3-Oxododecanoyl-[acp] + CO2 + Acyl-carrier protein (R04963, EC 2.3.1.179, 2.3.1.41). Catalysed by 3-oxoacyl-[acyl-carrier-protein] synthase I: O23A_p0099, O23A_p1651; 3-oxoacyl-[acyl-carrier-protein] synthase II: O23A_p0102, O23A_p1434.
18. 3-Oxododecanoyl-[acp] => (3R)-3-Hydroxydodecanoyl-[acyl-carrier protein]. (3R)-3-Hydroxydodecanoyl-[acyl-carrier protein] + NADP+ <=> 3-Oxododecanoyl-[acp] + NADPH + H+ (R04964, EC 1.1.1.100). Catalysed by 3-oxoacyl-[acyl-carrier protein] reductase: O23A_p0101, O23A_p1227, O23A_p1436, O23A_p3203, O23A_p3844.
19. (3R)-3-Hydroxydodecanoyl-[acyl-carrier protein] => trans-Dodec-2-enoyl-[acp]. (3R)-3-Hydroxydodecanoyl-[acyl-carrier protein] <=> trans-Dodec-2-enoyl-[acp] + H2O (R04965, EC 4.2.1.59). Catalysed by 3-hydroxyacyl-[acyl-carrier protein] dehydratase / trans-2-decenoyl-[acyl-carrier protein] isomerase: O23A_p1394; 3-hydroxyacyl-[acyl-carrier-protein] dehydratase: O23A_p2432.
20. trans-Dodec-2-enoyl-[acp] => Dodecanoyl-[acyl-carrier protein]. Dodecanoyl-[acyl-carrier protein] + NAD+ <=> trans-Dodec-2-enoyl-[acp] + NADH + H+ (R04724, EC 1.3.1.9). Catalysed by enoyl-[acyl-carrier protein] reductase / trans-2-enoyl-CoA reductase (NAD+): O23A_p0968, O23A_p3586.
21. Dodecanoyl-[acyl-carrier protein] + Malonyl-[acyl-carrier protein] => 3-Oxotetradecanoyl-[acp]. Dodecanoyl-[acyl-carrier protein] + Malonyl-[acyl-carrier protein] <=> 3-Oxotetradecanoyl-[acp] + CO2 + Acyl-carrier protein (R04726, EC 2.3.1.179, 2.3.1.41). Catalysed by 3-oxoacyl-[acyl-carrier-protein] synthase I: O23A_p0099, O23A_p1651; 3-oxoacyl-[acyl-carrier-protein] synthase II: O23A_p0102, O23A_p1434.
22. 3-Oxotetradecanoyl-[acp] => (3R)-3-Hydroxytetradecanoyl-[acyl-carrier protein]. (3R)-3-Hydroxytetradecanoyl-[acyl-carrier protein] + NADP+ <=> 3-Oxotetradecanoyl-[acp] + NADPH + H+ (R04566, EC 1.1.1.100). Catalysed by 3-oxoacyl-[acyl-carrier protein] reductase: O23A_p0101, O23A_p1227, O23A_p1436, O23A_p3203, O23A_p3844.
23. (3R)-3-Hydroxytetradecanoyl-[acyl-carrier protein] => trans-Tetradec-2-enoyl-[acp]. (3R)-3-Hydroxytetradecanoyl-[acyl-carrier protein] <=> trans-Tetradec-2-enoyl-[acp] + H2O (R04568, EC 4.2.1.59). Catalysed by 3-hydroxyacyl-[acyl-carrier protein] dehydratase / trans-2-decenoyl-[acyl-carrier protein] isomerase: O23A_p1394; 3-hydroxyacyl-[acyl-carrier-protein] dehydratase: O23A_p2432.
24. trans-Tetradec-2-enoyl-[acp] => Tetradecanoyl-[acp]. Tetradecanoyl-[acp] + NAD+ <=> trans-Tetradec-2-enoyl-[acp] + NADH + H+ (R04966, EC 1.3.1.9). Catalysed by enoyl-[acyl-carrier protein] reductase / trans-2-enoyl-CoA reductase (NAD+): O23A_p0968, O23A_p3586.
25. Tetradecanoyl-[acp] + Malonyl-[acyl-carrier protein] => 3-Oxohexadecanoyl-[acp]. Tetradecanoyl-[acp] + Malonyl-[acyl-carrier protein] <=> 3-Oxohexadecanoyl-[acp] + CO2 + Acyl-carrier protein (R04968, EC 2.3.1.179, 2.3.1.41). Catalysed by 3-oxoacyl-[acyl-carrier-protein] synthase I: O23A_p0099, O23A_p1651; 3-oxoacyl-[acyl-carrier-protein] synthase II: O23A_p0102, O23A_p1434.
26. 3-Oxohexadecanoyl-[acp] => (3R)-3-Hydroxypalmitoyl-[acyl-carrier protein]. (3R)-3-Hydroxypalmitoyl-[acyl-carrier protein] + NADP+ <=> 3-Oxohexadecanoyl-[acp] + NADPH + H+ (R04543, EC 1.1.1.100). Catalysed by 3-oxoacyl-[acyl-carrier protein] reductase: O23A_p0101, O23A_p1227, O23A_p1436, O23A_p3203, O23A_p3844.
27. (3R)-3-Hydroxypalmitoyl-[acyl-carrier protein] => trans-Hexadec-2-enoyl-[acp]. (3R)-3-Hydroxypalmitoyl-[acyl-carrier protein] <=> trans-Hexadec-2-enoyl-[acp] + H2O (R04544, EC 4.2.1.59). Catalysed by 3-hydroxyacyl-[acyl-carrier protein] dehydratase / trans-2-decenoyl-[acyl-carrier protein] isomerase: O23A_p1394; 3-hydroxyacyl-[acyl-carrier-protein] dehydratase: O23A_p2432.
28. trans-Hexadec-2-enoyl-[acp] => Hexadecanoyl-[acp]. Hexadecanoyl-[acp] + NAD+ <=> trans-Hexadec-2-enoyl-[acp] + NADH + H+ (R04969, EC 1.3.1.9). Catalysed by enoyl-[acyl-carrier protein] reductase / trans-2-enoyl-CoA reductase (NAD+): O23A_p0968, O23A_p3586.

[beta-Oxidation (module M00087, complete in this genome)]
1. Palmitoyl-CoA => trans-Hexadec-2-enoyl-CoA. Palmitoyl-CoA + FAD <=> trans-Hexadec-2-enoyl-CoA + FADH2 (R01279, EC 1.3.99.-). Catalysed by acyl-CoA dehydrogenase: O23A_p0521, O23A_p1996.
2. trans-Hexadec-2-enoyl-CoA <=> (S)-3-Hydroxyhexadecanoyl-CoA. (S)-3-Hydroxyhexadecanoyl-CoA <=> trans-Hexadec-2-enoyl-CoA + H2O (R04738, EC 4.2.1.17). Catalysed by 3-hydroxyacyl-CoA dehydrogenase / enoyl-CoA hydratase / 3-hydroxybutyryl-CoA epimerase: O23A_p1313; 3-hydroxyacyl-CoA dehydrogenase / enoyl-CoA hydratase / 3-hydroxybutyryl-CoA epimerase / enoyl-CoA isomerase: O23A_p3753.
3. (S)-3-Hydroxyhexadecanoyl-CoA <=> 3-Oxopalmitoyl-CoA. (S)-3-Hydroxyhexadecanoyl-CoA + NAD+ <=> 3-Oxopalmitoyl-CoA + NADH + H+ (R04737, EC 1.1.1.35). Catalysed by 3-hydroxyacyl-CoA dehydrogenase / enoyl-CoA hydratase / 3-hydroxybutyryl-CoA epimerase: O23A_p1313; 3-hydroxyacyl-CoA dehydrogenase / enoyl-CoA hydratase / 3-hydroxybutyryl-CoA epimerase / enoyl-CoA isomerase: O23A_p3753.
4. 3-Oxopalmitoyl-CoA <=> Tetradecanoyl-CoA + Acetyl-CoA. Tetradecanoyl-CoA + Acetyl-CoA <=> CoA + 3-Oxopalmitoyl-CoA (R03991, EC 2.3.1.16). Catalysed by acetyl-CoA acyltransferase: O23A_p1312, O23A_p3752.
5. Tetradecanoyl-CoA => trans-Tetradec-2-enoyl-CoA. Tetradecanoyl-CoA + FAD <=> trans-Tetradec-2-enoyl-CoA + FADH2 (R03990, EC 1.3.99.-). Catalysed by acyl-CoA dehydrogenase: O23A_p0521, O23A_p1996.
6. trans-Tetradec-2-enoyl-CoA <=> (S)-3-Hydroxytetradecanoyl-CoA. (S)-3-Hydroxytetradecanoyl-CoA <=> trans-Tetradec-2-enoyl-CoA + H2O (R04740, EC 4.2.1.17). Catalysed by 3-hydroxyacyl-CoA dehydrogenase / enoyl-CoA hydratase / 3-hydroxybutyryl-CoA epimerase: O23A_p1313; 3-hydroxyacyl-CoA dehydrogenase / enoyl-CoA hydratase / 3-hydroxybutyryl-CoA epimerase / enoyl-CoA isomerase: O23A_p3753.
7. (S)-3-Hydroxytetradecanoyl-CoA <=> 3-Oxotetradecanoyl-CoA. (S)-3-Hydroxytetradecanoyl-CoA + NAD+ <=> 3-Oxotetradecanoyl-CoA + NADH (R04739, EC 1.1.1.35). Catalysed by 3-hydroxyacyl-CoA dehydrogenase / enoyl-CoA hydratase / 3-hydroxybutyryl-CoA epimerase: O23A_p1313; 3-hydroxyacyl-CoA dehydrogenase / enoyl-CoA hydratase / 3-hydroxybutyryl-CoA epimerase / enoyl-CoA isomerase: O23A_p3753.
8. 3-Oxotetradecanoyl-CoA <=> Lauroyl-CoA + Acetyl-CoA. Lauroyl-CoA + Acetyl-CoA <=> CoA + 3-Oxotetradecanoyl-CoA (R03858, EC 2.3.1.16). Catalysed by acetyl-CoA acyltransferase: O23A_p1312, O23A_p3752.
9. Lauroyl-CoA => 2-trans-Dodecenoyl-CoA. Lauroyl-CoA + FAD <=> 2-trans-Dodecenoyl-CoA + FADH2 (R03857, EC 1.3.99.-). Catalysed by acyl-CoA dehydrogenase: O23A_p0521, O23A_p1996.
10. 2-trans-Dodecenoyl-CoA <=> (S)-3-Hydroxydodecanoyl-CoA. (S)-3-Hydroxydodecanoyl-CoA <=> 2-trans-Dodecenoyl-CoA + H2O (R04170, EC 4.2.1.17). Catalysed by 3-hydroxyacyl-CoA dehydrogenase / enoyl-CoA hydratase / 3-hydroxybutyryl-CoA epimerase: O23A_p1313; 3-hydroxyacyl-CoA dehydrogenase / enoyl-CoA hydratase / 3-hydroxybutyryl-CoA epimerase / enoyl-CoA isomerase: O23A_p3753.
11. (S)-3-Hydroxydodecanoyl-CoA <=> 3-Oxododecanoyl-CoA. (S)-3-Hydroxydodecanoyl-CoA + NAD+ <=> 3-Oxododecanoyl-CoA + NADH + H+ (R04741, EC 1.1.1.35). Catalysed by 3-hydroxyacyl-CoA dehydrogenase / enoyl-CoA hydratase / 3-hydroxybutyryl-CoA epimerase: O23A_p1313; 3-hydroxyacyl-CoA dehydrogenase / enoyl-CoA hydratase / 3-hydroxybutyryl-CoA epimerase / enoyl-CoA isomerase: O23A_p3753.
12. 3-Oxododecanoyl-CoA <=> Decanoyl-CoA + Acetyl-CoA. Decanoyl-CoA + Acetyl-CoA <=> CoA + 3-Oxododecanoyl-CoA (R04742, EC 2.3.1.16). Catalysed by acetyl-CoA acyltransferase: O23A_p1312, O23A_p3752.
13. Decanoyl-CoA => trans-Dec-2-enoyl-CoA. Decanoyl-CoA + FAD <=> trans-Dec-2-enoyl-CoA + FADH2 (R04754, EC 1.3.99.-). Catalysed by acyl-CoA dehydrogenase: O23A_p0521, O23A_p1996.
14. trans-Dec-2-enoyl-CoA <=> (S)-Hydroxydecanoyl-CoA. (S)-Hydroxydecanoyl-CoA <=> trans-Dec-2-enoyl-CoA + H2O (R04744, EC 4.2.1.17). Catalysed by 3-hydroxyacyl-CoA dehydrogenase / enoyl-CoA hydratase / 3-hydroxybutyryl-CoA epimerase: O23A_p1313; 3-hydroxyacyl-CoA dehydrogenase / enoyl-CoA hydratase / 3-hydroxybutyryl-CoA epimerase / enoyl-CoA isomerase: O23A_p3753.
15. (S)-Hydroxydecanoyl-CoA <=> 3-Oxodecanoyl-CoA. Reaction R04743. No gene is listed for this step.
16. 3-Oxodecanoyl-CoA <=> Octanoyl-CoA + Acetyl-CoA. Octanoyl-CoA + Acetyl-CoA <=> CoA + 3-Oxodecanoyl-CoA (R03778, EC 2.3.1.16). Catalysed by acetyl-CoA acyltransferase: O23A_p1312, O23A_p3752.
17. Octanoyl-CoA => trans-Oct-2-enoyl-CoA. Octanoyl-CoA + FAD <=> trans-Oct-2-enoyl-CoA + FADH2 (R03777, EC 1.3.99.-). Catalysed by acyl-CoA dehydrogenase: O23A_p0521, O23A_p1996.
18. trans-Oct-2-enoyl-CoA <=> (S)-3-Hydroxyoctanoyl-CoA. (S)-3-Hydroxyoctanoyl-CoA <=> trans-Oct-2-enoyl-CoA + H2O (R04746, EC 4.2.1.17). Catalysed by 3-hydroxyacyl-CoA dehydrogenase / enoyl-CoA hydratase / 3-hydroxybutyryl-CoA epimerase: O23A_p1313; 3-hydroxyacyl-CoA dehydrogenase / enoyl-CoA hydratase / 3-hydroxybutyryl-CoA epimerase / enoyl-CoA isomerase: O23A_p3753.
19. (S)-3-Hydroxyoctanoyl-CoA <=> 3-Oxooctanoyl-CoA. (S)-3-Hydroxyoctanoyl-CoA + NAD+ <=> 3-Oxooctanoyl-CoA + NADH + H+ (R04745, EC 1.1.1.35). Catalysed by 3-hydroxyacyl-CoA dehydrogenase / enoyl-CoA hydratase / 3-hydroxybutyryl-CoA epimerase: O23A_p1313; 3-hydroxyacyl-CoA dehydrogenase / enoyl-CoA hydratase / 3-hydroxybutyryl-CoA epimerase / enoyl-CoA isomerase: O23A_p3753.
20. 3-Oxooctanoyl-CoA <=> Hexanoyl-CoA + Acetyl-CoA. Hexanoyl-CoA + Acetyl-CoA <=> CoA + 3-Oxooctanoyl-CoA (R04747, EC 2.3.1.16). Catalysed by acetyl-CoA acyltransferase: O23A_p1312, O23A_p3752.
21. Hexanoyl-CoA => trans-Hex-2-enoyl-CoA. Hexanoyl-CoA + FAD <=> trans-Hex-2-enoyl-CoA + FADH2 (R04751, EC 1.3.99.-). Catalysed by acyl-CoA dehydrogenase: O23A_p0521, O23A_p1996.
22. trans-Hex-2-enoyl-CoA <=> (S)-Hydroxyhexanoyl-CoA. (S)-Hydroxyhexanoyl-CoA <=> trans-Hex-2-enoyl-CoA + H2O (R04749, EC 4.2.1.17). Catalysed by 3-hydroxyacyl-CoA dehydrogenase / enoyl-CoA hydratase / 3-hydroxybutyryl-CoA epimerase: O23A_p1313; 3-hydroxyacyl-CoA dehydrogenase / enoyl-CoA hydratase / 3-hydroxybutyryl-CoA epimerase / enoyl-CoA isomerase: O23A_p3753.
23. (S)-Hydroxyhexanoyl-CoA <=> 3-Oxohexanoyl-CoA. (S)-Hydroxyhexanoyl-CoA + NAD+ <=> 3-Oxohexanoyl-CoA + NADH + H+ (R04748, EC 1.1.1.35). Catalysed by 3-hydroxyacyl-CoA dehydrogenase / enoyl-CoA hydratase / 3-hydroxybutyryl-CoA epimerase: O23A_p1313; 3-hydroxyacyl-CoA dehydrogenase / enoyl-CoA hydratase / 3-hydroxybutyryl-CoA epimerase / enoyl-CoA isomerase: O23A_p3753.
24. 3-Oxohexanoyl-CoA <=> Butanoyl-CoA + Acetyl-CoA. Acetyl-CoA + Butanoyl-CoA <=> CoA + 3-Oxohexanoyl-CoA (R01177, EC 2.3.1.16, 2.3.1.9). Catalysed by acetyl-CoA C-acetyltransferase: O23A_p1299; acetyl-CoA acyltransferase: O23A_p1312, O23A_p3752.
25. Butanoyl-CoA <=> Crotonoyl-CoA. Butanoyl-CoA + FAD <=> FADH2 + Crotonoyl-CoA (R01175, EC 1.3.99.-). Catalysed by acyl-CoA dehydrogenase: O23A_p0521, O23A_p1996.
26. Crotonoyl-CoA <=> (S)-3-Hydroxybutanoyl-CoA. (S)-3-Hydroxybutanoyl-CoA <=> Crotonoyl-CoA + H2O (R03026, EC 4.2.1.17). Catalysed by 3-hydroxyacyl-CoA dehydrogenase / enoyl-CoA hydratase / 3-hydroxybutyryl-CoA epimerase: O23A_p1313; 3-hydroxyacyl-CoA dehydrogenase / enoyl-CoA hydratase / 3-hydroxybutyryl-CoA epimerase / enoyl-CoA isomerase: O23A_p3753.
27. (S)-3-Hydroxybutanoyl-CoA <=> Acetoacetyl-CoA. (S)-3-Hydroxybutanoyl-CoA + NAD+ <=> Acetoacetyl-CoA + NADH + H+ (R01975, EC 1.1.1.35). Catalysed by 3-hydroxyacyl-CoA dehydrogenase / enoyl-CoA hydratase / 3-hydroxybutyryl-CoA epimerase: O23A_p1313; 3-hydroxyacyl-CoA dehydrogenase / enoyl-CoA hydratase / 3-hydroxybutyryl-CoA epimerase / enoyl-CoA isomerase: O23A_p3753.
28. Acetoacetyl-CoA <=> Acetyl-CoA. 2 Acetyl-CoA <=> CoA + Acetoacetyl-CoA (R00238, EC 2.3.1.16, 2.3.1.9). Catalysed by acetyl-CoA C-acetyltransferase: O23A_p1299; acetyl-CoA acyltransferase: O23A_p1312, O23A_p3752.

[Fatty acid biosynthesis, initiation (module M00082, complete in this genome)]
1. Acetyl-CoA => Malonyl-CoA. ATP + Acetyl-CoA + HCO3- <=> ADP + Orthophosphate + Malonyl-CoA (R00742, EC 6.4.1.2). Catalysed by acetyl-CoA carboxylase, biotin carboxylase subunit: O23A_p0137; acetyl-CoA carboxylase carboxyl transferase subunit alpha: O23A_p2427; acetyl-CoA carboxylase carboxyl transferase subunit beta: O23A_p0923; acetyl-CoA carboxylase biotin carboxyl carrier protein: O23A_p0138.
2. Malonyl-CoA => Malonyl-[acyl-carrier protein]. Malonyl-CoA + Acyl-carrier protein <=> CoA + Malonyl-[acyl-carrier protein] (R01626, EC 2.3.1.39). Catalysed by [acyl-carrier-protein] S-malonyltransferase: O23A_p1437.
3. From the substrate of step 1: Acetyl-CoA => Acetyl-[acyl-carrier protein]. Reaction R01624. No gene is listed for this step.
4. Acetyl-[acyl-carrier protein] + Malonyl-[acyl-carrier protein] => Acetoacetyl-[acp]. Reaction R04355 (O23A_p0099, O23A_p1651, O23A_p0102, O23A_p1434), as in step 1 of module M00083.
* Alternative to steps 3-4: Acetyl-CoA + Malonyl-[acyl-carrier protein] => Acetoacetyl-[acp]. Acetyl-CoA + Malonyl-[acyl-carrier protein] <=> Acetoacetyl-[acp] + CoA + CO2 (R10707, EC 2.3.1.180). Catalysed by 3-oxoacyl-[acyl-carrier-protein] synthase III: O23A_p1438, O23A_p2565.

[Further reactions]
* Hexadecanoic acid => Palmitoyl-CoA. ATP + Hexadecanoic acid + CoA <=> AMP + Palmitoyl-CoA + Diphosphate (R01280, EC 6.2.1.3). Catalysed by long-chain-fatty-acid---CoA ligase: O23A_p1475, O23A_p1682, O23A_p2877.
* Hexadecanoyl-[acp] => 3-Oxostearoyl-[acp]. Hexadecanoyl-[acp] + Malonyl-[acyl-carrier protein] <=> 3-Oxostearoyl-[acp] + Acyl-carrier protein + CO2 (R07762, EC 2.3.1.179, 2.3.1.41). Catalysed by 3-oxoacyl-[acyl-carrier-protein] synthase I: O23A_p0099, O23A_p1651; 3-oxoacyl-[acyl-carrier-protein] synthase II: O23A_p0102, O23A_p1434.
* 3-Oxostearoyl-[acp] => (3R)-3-Hydroxyoctadecanoyl-[acyl-carrier protein]. 3-Oxostearoyl-[acp] + NADPH + H+ <=> (3R)-3-Hydroxyoctadecanoyl-[acyl-carrier protein] + NADP+ (R07763, EC 1.1.1.100). Catalysed by 3-oxoacyl-[acyl-carrier protein] reductase: O23A_p0101, O23A_p1227, O23A_p1436, O23A_p3203, O23A_p3844.
* (3R)-3-Hydroxyoctadecanoyl-[acyl-carrier protein] => (2E)-Octadecenoyl-[acp]. (3R)-3-Hydroxyoctadecanoyl-[acyl-carrier protein] <=> (2E)-Octadecenoyl-[acp] + H2O (R07764, EC 2.3.1.-, 4.2.1.-). Catalysed by 3-hydroxyacyl-[acyl-carrier-protein] dehydratase: O23A_p2432.
* Links Stearoyl-CoA and Oleoyl-CoA. Stearoyl-CoA + 2 Ferrocytochrome b5 + Oxygen + 2 H+ <=> Oleoyl-CoA + 2 Ferricytochrome b5 + 2 H2O (R02222, EC 1.14.19.1). Catalysed by stearoyl-CoA desaturase (Delta-9 desaturase): O23A_p4027.

[Modules complete in this genome]
* beta-Oxidation, acyl-CoA synthesis (M00086)
* Fatty acid biosynthesis, initiation (M00082)
* Fatty acid biosynthesis, elongation (M00083)
* beta-Oxidation (M00087)
